gapfilled_cpd00048_c0 (C-CoMP-STC/GEM-mit1002): Citrate cycle (TCA cycle)
Organism: an organism or community that the file does not name
12 reactions and 12 genes.
The model file names no subsystems; reactions are grouped by the subsystem or pathway that their identifiers have in BiGG, VMH, KEGG or MetaCyc, so a group may be only a fragment of its pathway.

- NAD + L-Malate <=> NADH + Oxaloacetate + H+ in the cytosol. (S)-malate:NAD+ oxidoreductase (EC 1.1.1.299, 1.1.1.37), encoded by 3380.
- H2O + Acetyl-CoA + Oxaloacetate => CoA + H+ + Citrate in the cytosol. acetyl-CoA:oxaloacetate C-acetyltransferase (thioester-hydrolysing) (EC 2.3.3.1, 2.3.3.16, 2.3.3.3), encoded by 1864.
- Citrate <=> H2O + cis-Aconitate in the cytosol. citrate hydro-lyase (cis-aconitate-forming) (EC 4.2.1.3, 4.2.1.4), encoded by 747 or 754 or 362.
- Isocitrate <=> H2O + cis-Aconitate in the cytosol. isocitrate hydro-lyase (cis-aconitate-forming) (EC 4.2.1.3), encoded by 747 or 754 or 362.
- ATP + CoA + Succinate => ADP + Phosphate + Succinyl-CoA in the cytosol. Succinate:CoA ligase (ADP-forming) (EC 6.2.1.5), encoded by 1872 and 1871.
- Succinyl-CoA + Dihydrolipoamide <=> CoA + S-Succinyldihydrolipoamide in the cytosol. succinyl-CoA:enzyme N6-(dihydrolipoyl)lysine S-succinyltransferase (EC 2.3.1.61), encoded by 1870.
- Lipoamide + 3-Carboxy-1-hydroxypropyl-ThPP <=> TPP + S-Succinyldihydrolipoamide in the cytosol. 3-Carboxy-1-hydroxypropyl-ThPP:lipoamde (EC 1.2.4.2), encoded by 1869.
- 2-Oxoglutarate + TPP + H+ => CO2 + 3-Carboxy-1-hydroxypropyl-ThPP in the cytosol. 2-Oxoglutarate:Thiamin diphosphate 2-oxidoreductase(decarboxylating (EC 1.2.4.2), encoded by 1869.
- L-Malate <=> H2O + Fumarate in the cytosol. (S)-malate hydro-lyase (fumarate-forming) (EC 4.2.1.2), encoded by 1930 or 3061.
- NADP + Isocitrate <=> NADPH + H+ + Oxalosuccinate in the cytosol. Isocitrate:NADP+ oxidoreductase (decarboxylating) (EC 1.1.1.42), encoded by 1754.
- H+ + Oxalosuccinate => CO2 + 2-Oxoglutarate in the cytosol. oxalosuccinate carboxy-lyase (2-oxoglutarate-forming) (EC 1.1.1.42, 4.1.1.-), encoded by 1754.
- NAD + Isocitrate => NADH + CO2 + 2-Oxoglutarate in the cytosol. Isocitrate:NAD+ oxidoreductase (decarboxylating) (EC 1.1.1.286, 1.1.1.41), no gene assigned.

Genes: 1754, 1869, 1870, 3380, 1872, 1871, 1930, 3061, 747, 754, 362, 1864